# Biosynthesis of nucleotide sugars - Serratia sp. B1
KEGG pathway serb01250
Organism: Serratia sp. B1 (Prokaryotes > Bacteria > Enterobacteria > Serratia)
Projected from a reference pathway through KEGG orthologs, so not all of it need apply to this organism.
Only part of this genome's gene assignments is listed here.
Class: Pathway map

## UDP-MurNAc biosynthesis, Fru-6P => UDP-MurNAc (module M00995, complete in this genome)
1. D-Fructose 6-phosphate => D-Glucosamine 6-phosphate. L-Glutamine + D-Fructose 6-phosphate <=> L-Glutamate + D-Glucosamine 6-phosphate (R00768, EC 2.6.1.16). Catalysed by glutamine---fructose-6-phosphate transaminase (isomerizing): glmS (QEP77_23065).
2. D-Glucosamine 6-phosphate => alpha-D-Glucosamine 1-phosphate. alpha-D-Glucosamine 1-phosphate <=> D-Glucosamine 6-phosphate (R02060, EC 5.4.2.10). Catalysed by phosphoglucosamine mutase: glmM (QEP77_20985).
3. alpha-D-Glucosamine 1-phosphate => N-Acetyl-alpha-D-glucosamine 1-phosphate. Acetyl-CoA + alpha-D-Glucosamine 1-phosphate <=> CoA + N-Acetyl-alpha-D-glucosamine 1-phosphate (R05332, EC 2.3.1.157). Catalysed by bifunctional UDP-N-acetylglucosamine pyrophosphorylase / glucosamine-1-phosphate N-acetyltransferase: glmU (QEP77_23070).
4. N-Acetyl-alpha-D-glucosamine 1-phosphate => UDP-N-acetyl-alpha-D-glucosamine. UTP + N-Acetyl-alpha-D-glucosamine 1-phosphate <=> Diphosphate + UDP-N-acetyl-alpha-D-glucosamine (R00416, EC 2.7.7.23). Catalysed by bifunctional UDP-N-acetylglucosamine pyrophosphorylase / glucosamine-1-phosphate N-acetyltransferase: glmU.
5. UDP-N-acetyl-alpha-D-glucosamine => UDP-N-acetyl-3-(1-carboxyvinyl)-D-glucosamine. Phosphoenolpyruvate + UDP-N-acetyl-alpha-D-glucosamine <=> UDP-N-acetyl-3-(1-carboxyvinyl)-D-glucosamine + Orthophosphate (R00660, EC 2.5.1.7). Catalysed by UDP-N-acetylglucosamine 1-carboxyvinyltransferase: murA (QEP77_00650).
6. UDP-N-acetyl-3-(1-carboxyvinyl)-D-glucosamine => UDP-N-acetylmuramate. UDP-N-acetylmuramate + NAD+ <=> UDP-N-acetyl-3-(1-carboxyvinyl)-D-glucosamine + NADH + H+ (R03191, EC 1.3.1.98). Catalysed by UDP-N-acetylmuramate dehydrogenase: murB (QEP77_21855). Alternatively: UDP-N-acetylmuramate + NADP+ <=> UDP-N-acetyl-3-(1-carboxyvinyl)-D-glucosamine + NADPH + H+ (R03192, EC 1.3.1.98). Catalysed by UDP-N-acetylmuramate dehydrogenase: murB.

## ADP-LDmanHep biosynthesis, sedoheptulose-7P => ADP-LDmanHep (module M00064, complete in this genome)
1. Sedoheptulose 7-phosphate <=> D-glycero-beta-D-manno-Heptose 7-phosphate (R05645, EC 5.3.1.28). Catalysed by D-sedoheptulose 7-phosphate isomerase: lpcA (QEP77_18580).
2. D-glycero-beta-D-manno-Heptose 7-phosphate => D-glycero-beta-D-manno-Heptose 1,7-bisphosphate. ATP + D-glycero-beta-D-manno-Heptose 7-phosphate <=> ADP + D-glycero-beta-D-manno-Heptose 1,7-bisphosphate (R05646, EC 2.7.1.167). Catalysed by D-beta-D-heptose 7-phosphate kinase / D-beta-D-heptose 1-phosphate adenosyltransferase: hldE (QEP77_01235).
3. D-glycero-beta-D-manno-Heptose 1,7-bisphosphate => D-glycero-beta-D-manno-Heptose 1-phosphate. D-glycero-beta-D-manno-Heptose 1,7-bisphosphate + H2O <=> D-glycero-beta-D-manno-Heptose 1-phosphate + Orthophosphate (R05647, EC 3.1.3.82). Catalysed by D-glycero-D-manno-heptose 1,7-bisphosphate phosphatase: gmhB (QEP77_03010).
4. D-glycero-beta-D-manno-Heptose 1-phosphate => ADP-D-glycero-beta-D-manno-heptose. ATP + D-glycero-beta-D-manno-Heptose 1-phosphate <=> Diphosphate + ADP-D-glycero-beta-D-manno-heptose (R05644, EC 2.7.7.70). Catalysed by D-beta-D-heptose 7-phosphate kinase / D-beta-D-heptose 1-phosphate adenosyltransferase: hldE.
5. ADP-D-glycero-beta-D-manno-heptose <=> ADP-L-glycero-beta-D-manno-heptose (R05176, EC 5.1.3.20). Catalysed by ADP-L-glycero-D-manno-heptose 6-epimerase: rfaD (QEP77_23505).

## CMP-KDO biosynthesis, ribulose-5P => CMP-KDO (module M00063, complete in this genome)
1. D-Ribulose 5-phosphate => D-Arabinose 5-phosphate. D-Arabinose 5-phosphate <=> D-Ribulose 5-phosphate (R01530, EC 5.3.1.13). Catalysed by arabinose-5-phosphate isomerase: kdsD (QEP77_00610).
2. D-Arabinose 5-phosphate => 3-Deoxy-D-manno-octulosonate 8-phosphate. 3-Deoxy-D-manno-octulosonate 8-phosphate + Orthophosphate <=> Phosphoenolpyruvate + D-Arabinose 5-phosphate + H2O (R03254, EC 2.5.1.55). Catalysed by 2-dehydro-3-deoxyphosphooctonate aldolase (KDO 8-P synthase): kdsA (QEP77_12515).
3. 3-Deoxy-D-manno-octulosonate 8-phosphate => 3-Deoxy-D-manno-octulosonate. 3-Deoxy-D-manno-octulosonate 8-phosphate + H2O <=> 3-Deoxy-D-manno-octulosonate + Orthophosphate (R03350, EC 3.1.3.45). Catalysed by 3-deoxy-D-manno-octulosonate 8-phosphate phosphatase (KDO 8-P phosphatase): kdsC (QEP77_00605).
4. 3-Deoxy-D-manno-octulosonate => CMP-3-deoxy-D-manno-octulosonate. CTP + 3-Deoxy-D-manno-octulosonate <=> Diphosphate + CMP-3-deoxy-D-manno-octulosonate (R03351, EC 2.7.7.38). Catalysed by 3-deoxy-manno-octulosonate cytidylyltransferase (CMP-KDO synthetase): kdsB (QEP77_13860).

## UDP-Glc biosynthesis, Glc => UDP-Glc (module M00549, complete in this genome)
1. alpha-D-Glucose => alpha-D-Glucose 6-phosphate. ATP + alpha-D-Glucose <=> ADP + alpha-D-Glucose 6-phosphate (R01786, EC 2.7.1.2). Catalysed by glucokinase: glk (QEP77_04835).
2. alpha-D-Glucose 6-phosphate => D-Glucose 1-phosphate. D-Glucose 1-phosphate <=> alpha-D-Glucose 6-phosphate (R00959, EC 5.4.2.2). Catalysed by phosphoglucomutase: pgm (QEP77_16535).
3. D-Glucose 1-phosphate => UDP-glucose. UTP + D-Glucose 1-phosphate <=> Diphosphate + UDP-glucose (R00289, EC 2.7.7.9). Catalysed by UTP--glucose-1-phosphate uridylyltransferase: galU (QEP77_14550), galU (QEP77_14645), galU (QEP77_14650).

## dTDP-D-Fuc4NAc biosynthesis, Glc-1P => dTDP-D-Fuc4NAc (module M01025, complete in this genome)
1. D-Glucose 1-phosphate => dTDP-glucose. dTTP + D-Glucose 1-phosphate <=> Diphosphate + dTDP-glucose (R02328, EC 2.7.7.24). Catalysed by glucose-1-phosphate thymidylyltransferase: rfbA (QEP77_20415).
2. dTDP-glucose => dTDP-4-oxo-6-deoxy-D-glucose. dTDP-glucose <=> dTDP-4-oxo-6-deoxy-D-glucose + H2O (R06513, EC 4.2.1.46). Catalysed by dTDP-glucose 4,6-dehydratase: rffG (QEP77_20420), rffG (QEP77_22375).
3. dTDP-4-oxo-6-deoxy-D-glucose => dTDP-4-amino-4,6-dideoxy-D-galactose. dTDP-4-amino-4,6-dideoxy-D-galactose + 2-Oxoglutarate <=> dTDP-4-oxo-6-deoxy-D-glucose + L-Glutamate (R04438, EC 2.6.1.59). Catalysed by dTDP-4-amino-4,6-dideoxygalactose transaminase: rffA (QEP77_20400), rffA (QEP77_22360).
4. dTDP-4-amino-4,6-dideoxy-D-galactose => dTDP-4-acetamido-4,6-dideoxy-alpha-D-galactose. Reaction R10142.

## UDP-Gal biosynthesis, Gal => UDP-Gal (module M00554, complete in this genome)
1. alpha-D-Galactose => alpha-D-Galactose 1-phosphate. ATP + alpha-D-Galactose <=> ADP + alpha-D-Galactose 1-phosphate (R01092, EC 2.7.1.6). Catalysed by galactokinase: galK (QEP77_16230).
2. alpha-D-Galactose 1-phosphate => UDP-alpha-D-galactose. UDP-glucose + alpha-D-Galactose 1-phosphate <=> D-Glucose 1-phosphate + UDP-alpha-D-galactose (R00955, EC 2.7.7.12). Catalysed by UDPglucose--hexose-1-phosphate uridylyltransferase: galT (QEP77_16225).

## GDP-Man biosynthesis, Fru-6P => GDP-Man (module M01000, complete in this genome)
1. D-Fructose 6-phosphate <=> D-Mannose 6-phosphate. D-Mannose 6-phosphate <=> D-Fructose 6-phosphate (R00772, EC 5.3.1.8). Catalysed by mannose-6-phosphate isomerase: manA (QEP77_11105).
2. D-Mannose 6-phosphate <=> D-Mannose 1-phosphate (R01818, EC 5.4.2.8). Catalysed by phosphomannomutase: cpsG (QEP77_14595).
3. D-Mannose 1-phosphate => GDP-mannose. Reaction R00885.

## GDP-DDmanHep biosynthesis, sedoheptulose-7P => GDP-DDmanHep (module M01028, partly present)
1. Sedoheptulose 7-phosphate <=> D-glycero-alpha-D-manno-Heptose 7-phosphate (R09769, EC 5.3.1.28). Catalysed by D-sedoheptulose 7-phosphate isomerase: lpcA.
2. D-glycero-alpha-D-manno-Heptose 7-phosphate => D-glycero-alpha-D-manno-Heptose 1,7-bisphosphate. Reaction R09770.
3. D-glycero-alpha-D-manno-Heptose 1,7-bisphosphate => D-glycero-alpha-D-manno-Heptose 1-phosphate. D-glycero-alpha-D-manno-Heptose 1,7-bisphosphate + H2O <=> D-glycero-alpha-D-manno-Heptose 1-phosphate + Orthophosphate (R09771, EC 3.1.3.83). Catalysed by D-glycero-D-manno-heptose 1,7-bisphosphate phosphatase: gmhB.
4. D-glycero-alpha-D-manno-Heptose 1-phosphate => GDP-D-glycero-alpha-D-manno-heptose. Reaction R09772.

## Further reactions
  UDP-N-acetyl-alpha-D-glucosamine <=> UDP-N-acetyl-D-mannosamine (R00420, EC 5.1.3.14). Catalysed by UDP-N-acetylglucosamine 2-epimerase (non-hydrolysing): wecB (QEP77_22385).
  UDP-glucose <=> UDP-alpha-D-galactose (R00291, EC 5.1.3.2). Catalysed by UDP-glucose 4-epimerase: galE (QEP77_14555).
  D-Glucose 1-phosphate => ADP-glucose. ATP + D-Glucose 1-phosphate <=> Diphosphate + ADP-glucose (R00948, EC 2.7.7.27). Catalysed by glucose-1-phosphate adenylyltransferase: glgC (QEP77_24360).
  alpha-D-Glucose 6-phosphate <=> D-Fructose 6-phosphate (R13199, EC 5.3.1.9). Catalysed by glucose-6-phosphate isomerase: pgi (QEP77_25210).

## Modules complete in this genome
  CMP-KDO biosynthesis, ribulose-5P => CMP-KDO (M00063)
  ADP-LDmanHep biosynthesis, sedoheptulose-7P => ADP-LDmanHep (M00064)
  UDP-Glc biosynthesis, Glc => UDP-Glc (M00549)
  UDP-Gal biosynthesis, Gal => UDP-Gal (M00554)
  UDP-GlcNAc biosynthesis, prokaryotes, Fru-6P => UDP-GlcNAc (M00909)
  UDP-MurNAc biosynthesis, Fru-6P => UDP-MurNAc (M00995)
  dTDP-D-Fuc4NAc biosynthesis, Glc-1P => dTDP-D-Fuc4NAc (M01025)
  GDP-Man biosynthesis, Fru-6P => GDP-Man (M01000)
